Transport, extracellular in Enterococcus faecalis TX1342 (part 2 of 2)
Subsystem of AGORA2 Enterococcus faecalis TX1342, a genome-scale metabolic model of Enterococcus faecalis TX1342, version 2.01. It holds 172 reactions and 164 genes.

80. Glycyl-L-methionine transport via ABC system (GLYMETabc)
   ATP [cytosol] + Glycyl-L-methionine [extracellular space] + H2O [cytosol] => ADP [cytosol] + Glycyl-L-methionine [cytosol] + H+ [cytosol] + phosphate [cytosol]
   Genes: (HMPREF9518_RS08465 or HMPREF9518_RS03765) or (HMPREF9518_RS03755 or HMPREF9518_RS08475) or (HMPREF9518_RS03760 or HMPREF9518_RS08460) or (HMPREF9518_RS14620 or HMPREF9518_RS03740 or HMPREF9518_RS09540 or HMPREF9518_RS07475 or HMPREF9518_RS15995 or HMPREF9518_RS11630 or HMPREF9518_RS08560 or HMPREF9518_RS05600 or HMPREF9518_RS08480 or HMPREF9518_RS08750)

81. Glycyl-L-phenylalanine transport via ABC system (GLYPHEabc)
   ATP [cytosol] + Glycylphenylalanine [extracellular space] + H2O [cytosol] => ADP [cytosol] + Glycylphenylalanine [cytosol] + H+ [cytosol] + phosphate [cytosol]
   Genes: (HMPREF9518_RS08465 or HMPREF9518_RS03765) or (HMPREF9518_RS03755 or HMPREF9518_RS08475) or (HMPREF9518_RS08460 or HMPREF9518_RS03760) or (HMPREF9518_RS03740 or HMPREF9518_RS14620 or HMPREF9518_RS15995 or HMPREF9518_RS09540 or HMPREF9518_RS07475 or HMPREF9518_RS11630 or HMPREF9518_RS08750 or HMPREF9518_RS08480 or HMPREF9518_RS08560 or HMPREF9518_RS05600)

82. Glycyl-L-proline transport via ABC system (GLYPROabc)
   ATP [cytosol] + Glycylproline [extracellular space] + H2O [cytosol] => ADP [cytosol] + Glycylproline [cytosol] + H+ [cytosol] + phosphate [cytosol]
   Genes: (HMPREF9518_RS08465 or HMPREF9518_RS03765) or (HMPREF9518_RS03755 or HMPREF9518_RS08475) or (HMPREF9518_RS08460 or HMPREF9518_RS03760) or (HMPREF9518_RS11630 or HMPREF9518_RS08560 or HMPREF9518_RS05600 or HMPREF9518_RS08480 or HMPREF9518_RS08750 or HMPREF9518_RS14620 or HMPREF9518_RS03740 or HMPREF9518_RS07475 or HMPREF9518_RS09540 or HMPREF9518_RS15995)

83. Glycyl-L-tyrosine transport via ABC system (GLYTYRabc)
   ATP [cytosol] + Glycyl-L-tyrosine [extracellular space] + H2O [cytosol] => ADP [cytosol] + Glycyl-L-tyrosine [cytosol] + H+ [cytosol] + phosphate [cytosol]
   Genes: (HMPREF9518_RS08465 or HMPREF9518_RS03765) or (HMPREF9518_RS03755 or HMPREF9518_RS08475) or (HMPREF9518_RS03760 or HMPREF9518_RS08460) or (HMPREF9518_RS05600 or HMPREF9518_RS08560 or HMPREF9518_RS08750 or HMPREF9518_RS08480 or HMPREF9518_RS11630 or HMPREF9518_RS09540 or HMPREF9518_RS07475 or HMPREF9518_RS15995 or HMPREF9518_RS14620 or HMPREF9518_RS03740)

84. Glycine Reversible Transport via Proton Symport (GLYt2r)
   Glycine [extracellular space] + H+ [extracellular space] <=> Glycine [cytosol] + H+ [cytosol]

85. guanine transport in via proton symport (GUAt2)
   Guanine [extracellular space] + H+ [extracellular space] => Guanine [cytosol] + H+ [cytosol]

86. H2O Transport via Diffusion (H2Ot)
   H2O [extracellular space] <=> H2O [cytosol]

87. Heme transport via ABC system (HEMEti), EC 3.6.3.41
   ATP [cytosol] + H2O [cytosol] + Protoheme [extracellular space] => ADP [cytosol] + H+ [cytosol] + Protoheme [cytosol] + phosphate [cytosol]

88. Mercury (Hg+2) ABC transporter (HG2abc)
   ATP [cytosol] + H2O [cytosol] + Hg2+ [cytosol] => ADP [cytosol] + H+ [cytosol] + Hg2+ [extracellular space] + phosphate [cytosol]
   Genes: HMPREF9518_RS09770 or HMPREF9518_RS05170 or HMPREF9518_RS05475 or HMPREF9518_RS05505 or HMPREF9518_RS12085 or HMPREF9518_RS14410 or HMPREF9518_RS05340

89. L-histidine reversible transport via proton symport (HISt2r)
   H+ [extracellular space] + L-histidine [extracellular space] <=> H+ [cytosol] + L-histidine [cytosol]

90. Hypoxanthine Transport (HYXNt)
   Hypoxanthine [extracellular space] <=> Hypoxanthine [cytosol]
   Genes: HMPREF9518_RS04930

91. L-isoleucine reversible transport via proton symport (ILEt2r)
   H+ [extracellular space] + L-isoleucine [extracellular space] <=> H+ [cytosol] + L-isoleucine [cytosol]
   Genes: HMPREF9518_RS06715

92. Lactulose transport via proton symport (LACTLt)
   H+ [extracellular space] + Lactulose [extracellular space] <=> H+ [cytosol] + Lactulose [cytosol]

93. lactose transport via ABC system (import) (LCTSabc)
   ATP [cytosol] + H2O [cytosol] + Lactose [extracellular space] => ADP [cytosol] + H+ [cytosol] + Lactose [cytosol] + phosphate [cytosol]

94. L-leucine reversible transport via proton symport (LEUt2r)
   H+ [extracellular space] + L-leucine [extracellular space] <=> H+ [cytosol] + L-leucine [cytosol]
   Genes: HMPREF9518_RS06715

95. L-lysine reversible transport via proton symport (LYSt2r)
   H+ [extracellular space] + L-lysine [extracellular space] <=> H+ [cytosol] + L-lysine [cytosol]

96. L-Lactate Reversible Transport via Proton Symport (L_LACt2r)
   H+ [extracellular space] + L-lactate [extracellular space] <=> H+ [cytosol] + L-lactate [cytosol]

97. maltohexaose transport via ABC system (MALTHXabc)
   ATP [cytosol] + H2O [cytosol] + Maltohexaose [extracellular space] => ADP [cytosol] + H+ [cytosol] + Maltohexaose [cytosol] + phosphate [cytosol]
   Genes: HMPREF9518_RS14135 or HMPREF9518_RS14130 or HMPREF9518_RS14140

98. Maltotriose transport via ABC system (MALTTRabc), EC 3.6.3
   ATP [cytosol] + H2O [cytosol] + maltotriose [extracellular space] => ADP [cytosol] + H+ [cytosol] + maltotriose [cytosol] + phosphate [cytosol]
   Genes: unknown gene and HMPREF9518_RS14135 and HMPREF9518_RS14130 and HMPREF9518_RS14140

99. maltose transport via ABC system (MALTabc), EC 3.6.3.19
   ATP [cytosol] + H2O [cytosol] + Maltose [extracellular space] => ADP [cytosol] + H+ [cytosol] + Maltose [cytosol] + phosphate [cytosol]
   Genes: (HMPREF9518_RS06365 and HMPREF9518_RS06370 and HMPREF9518_RS06375) or HMPREF9518_RS03895 or (HMPREF9518_RS14135 and HMPREF9518_RS14130 and HMPREF9518_RS14140)

100. maltose transport via PEP:Pyr PTS (MALTpts)
   Maltose [extracellular space] + Phosphoenolpyruvate [cytosol] => Maltose 6-phosphate [cytosol] + Pyruvate [cytosol]
   Genes: unknown gene and (HMPREF9518_RS03990 or HMPREF9518_RS07325) and HMPREF9518_RS09990 and (HMPREF9518_RS03990 or HMPREF9518_RS07325)

101. L-malate reversible transport via proton symport (MALt2r)
   H+ [extracellular space] + L-malate [extracellular space] <=> H+ [cytosol] + L-malate [cytosol]

102. mannose transport via ABC transporter (MANabc)
   ATP [cytosol] + H2O [cytosol] + D-Mannose [extracellular space] => ADP [cytosol] + H+ [cytosol] + D-Mannose [cytosol] + phosphate [cytosol]

103. D-mannose transport via PEP:Pyr PTS (MANpts)
   D-Mannose [extracellular space] + Phosphoenolpyruvate [cytosol] => D-Mannose 6-phosphate [cytosol] + Pyruvate [cytosol]
   Genes: (HMPREF9518_RS16620 or HMPREF9518_RS08805 or HMPREF9518_RS07305 or HMPREF9518_RS07955) or (HMPREF9518_RS09990 and (HMPREF9518_RS07295 or HMPREF9518_RS08785 or HMPREF9518_RS16635) and unknown gene and (HMPREF9518_RS16625 or HMPREF9518_RS08800 or HMPREF9518_RS07300 or HMPREF9518_RS07960) and (HMPREF9518_RS16630 or HMPREF9518_RS08795 or HMPREF9518_RS07295 or HMPREF9518_RS10490 or HMPREF9518_RS07290 or HMPREF9518_RS17290))

104. L-methionyl-L-alanine transport via ABC system (METALAabc)
   ATP [cytosol] + H2O [cytosol] + L-methionyl-L-alanine [extracellular space] => ADP [cytosol] + H+ [cytosol] + L-methionyl-L-alanine [cytosol] + phosphate [cytosol]
   Genes: (HMPREF9518_RS08465 or HMPREF9518_RS03765) or (HMPREF9518_RS03755 or HMPREF9518_RS08475) or (HMPREF9518_RS03760 or HMPREF9518_RS08460) or (HMPREF9518_RS08480 or HMPREF9518_RS08750 or HMPREF9518_RS05600 or HMPREF9518_RS08560 or HMPREF9518_RS11630 or HMPREF9518_RS15995 or HMPREF9518_RS09540 or HMPREF9518_RS07475 or HMPREF9518_RS03740 or HMPREF9518_RS14620)

105. D-methionine transport via ABC system (METDabc)
   ATP [cytosol] + H2O [cytosol] + D-Methionine [extracellular space] => ADP [cytosol] + H+ [cytosol] + D-Methionine [cytosol] + phosphate [cytosol]
   Genes: (HMPREF9518_RS05815 or HMPREF9518_RS08030 or HMPREF9518_RS12510) and unknown gene and (HMPREF9518_RS05810 or HMPREF9518_RS12505)

106. L-methionine S-oxide transport via ABC system (METSOX1abc)
   ATP [cytosol] + H2O [cytosol] + L-Methionine Sulfoxide [extracellular space] => ADP [cytosol] + H+ [cytosol] + L-Methionine Sulfoxide [cytosol] + phosphate [cytosol]
   Genes: (HMPREF9518_RS12505 or HMPREF9518_RS05810) and (HMPREF9518_RS12510 or HMPREF9518_RS05815 or HMPREF9518_RS08030) and unknown gene

107. L-methionine R-oxide transport via ABC system (METSOX2abc)
   ATP [cytosol] + H2O [cytosol] + L-methionine-R-sulfoxide [extracellular space] => ADP [cytosol] + H+ [cytosol] + L-methionine-R-sulfoxide [cytosol] + phosphate [cytosol]
   Genes: (HMPREF9518_RS05810 or HMPREF9518_RS12505) and (HMPREF9518_RS05815 or HMPREF9518_RS08030 or HMPREF9518_RS12510) and unknown gene

108. L-methionine transport via ABC system (METabc)
   ATP [cytosol] + H2O [cytosol] + L-methionine [extracellular space] => ADP [cytosol] + H+ [cytosol] + L-methionine [cytosol] + phosphate [cytosol]
   Genes: unknown gene and (HMPREF9518_RS05815 or HMPREF9518_RS08030 or HMPREF9518_RS12510) and (HMPREF9518_RS12505 or HMPREF9518_RS05810)

109. Menaquinone Secretion/ Uptake (Menaquinone 8) (MK8t)
   Menaquinone 8 [cytosol] <=> Menaquinone 8 [extracellular space]

110. mannitol transport via PEP:Pyr PTS (MNLpts)
   D-Mannitol [extracellular space] + Phosphoenolpyruvate [cytosol] => D-Mannitol 1-phosphate [cytosol] + Pyruvate [cytosol]
   Genes: (HMPREF9518_RS10710 or HMPREF9518_RS10730) and (HMPREF9518_RS10720 or HMPREF9518_RS10705) and HMPREF9518_RS09990 and unknown gene and (HMPREF9518_RS10710 or HMPREF9518_RS10730)

111. manganese transport via ABC system (MNabc), EC 3.6.3.35
   ATP [cytosol] + H2O [cytosol] + Mn2+ [extracellular space] => ADP [cytosol] + H+ [cytosol] + Mn2+ [cytosol] + phosphate [cytosol]
   Genes: HMPREF9518_RS05845 and HMPREF9518_RS05835 and unknown gene and HMPREF9518_RS05840

112. manganese transport in via proton symport (MNt2)
   H+ [extracellular space] + Mn2+ [extracellular space] => H+ [cytosol] + Mn2+ [cytosol]
   Genes: HMPREF9518_RS05585 or HMPREF9518_RS16395

113. Menaquinone 7 secretion (MQN7te)
   Menaquinone 7 [cytosol] => Menaquinone 7 [extracellular space]

114. Transport of Thf, Extracellular (MTHFTe)
   5-Methyltetrahydrofolate [cytosol] => 5-Methyltetrahydrofolate [extracellular space]

115. Nicotinic acid transport by proton symport reversible (NACt2r)
   H+ [cytosol] + Nicotinate [cytosol] <=> H+ [extracellular space] + Nicotinate [extracellular space]

116. Sodium Proton Antiporter (H:Na Is 1:1) (NAt3_1)
   H+ [extracellular space] + Sodium [cytosol] <=> H+ [cytosol] + Sodium [extracellular space]
   Genes: (HMPREF9518_RS10980 or HMPREF9518_RS14935) or (unknown gene and (HMPREF9518_RS14935 or HMPREF9518_RS10980))

117. Transport of Ammonium ion (NH4tb), EC 3.2.1.18
   Ammonium [extracellular space] <=> Ammonium [cytosol]

118. nitrite transport in via proton symport, reversible (NO2t2r)
   H+ [extracellular space] + Nitrite [extracellular space] <=> H+ [cytosol] + Nitrite [cytosol]
   Genes: HMPREF9518_RS08610 or HMPREF9518_RS07265

119. nitrate transport via ABC system (NO3abc)
   ATP [cytosol] + H2O [cytosol] + Nitrate [extracellular space] => ADP [cytosol] + H+ [cytosol] + Nitrate [cytosol] + phosphate [cytosol]

120. O2 transport in via diffusion (O2t5i)
   O2 [extracellular space] => O2 [cytosol]

121. Lead (Pb+2) ABC transporter (PBt)
   ATP [cytosol] + H2O [cytosol] + Lead [cytosol] => ADP [cytosol] + H+ [cytosol] + Lead [extracellular space] + phosphate [cytosol]
   Genes: HMPREF9518_RS05170 or HMPREF9518_RS09770 or HMPREF9518_RS05475 or HMPREF9518_RS12085 or HMPREF9518_RS05505 or HMPREF9518_RS14410 or HMPREF9518_RS05340

122. L-phenylalanine reversible transport via proton symport (PHEt2r)
   H+ [extracellular space] + L-phenylalanine [extracellular space] <=> H+ [cytosol] + L-phenylalanine [cytosol]

123. phosphate transport via ABC system (PIabc), EC 3.6.3.27
   ATP [cytosol] + H2O [cytosol] + phosphate [extracellular space] => ADP [cytosol] + H+ [cytosol] + 2 phosphate [cytosol]
   Genes: (HMPREF9518_RS15830 or HMPREF9518_RS15560) and HMPREF9518_RS15825 and HMPREF9518_RS15820 and (HMPREF9518_RS15810 or HMPREF9518_RS15815)

124. Transport of Orthophosphate (PIt6b), EC 3.2.1.18
   H+ [extracellular space] + phosphate [extracellular space] <=> H+ [cytosol] + phosphate [cytosol]
   Genes: HMPREF9518_RS12750

125. Pantothenate transport via ECF transporter (PNTOabc)
   ATP [cytosol] + H2O [cytosol] + (R)-Pantothenate [extracellular space] => ADP [cytosol] + H+ [cytosol] + phosphate [cytosol] + (R)-Pantothenate [cytosol]

126. Diphosphate export via proton symport (PPIt2e)
   H+ [cytosol] + Diphosphate [cytosol] => H+ [extracellular space] + Diphosphate [extracellular space]
   Genes: HMPREF9518_RS12750

127. L-proline transport via ABC system (PROabc)
   ATP [cytosol] + H2O [cytosol] + L-proline [extracellular space] => ADP [cytosol] + H+ [cytosol] + phosphate [cytosol] + L-proline [cytosol]
   Genes: HMPREF9518_RS10170 or HMPREF9518_RS10165

128. Putrescine-ABC transport (PTRCabc), EC 3.6.3.31
   ATP [cytosol] + H2O [cytosol] + Putrescine [extracellular space] => ADP [cytosol] + H+ [cytosol] + phosphate [cytosol] + Putrescine [cytosol]
   Genes: (HMPREF9518_RS13460 or HMPREF9518_RS11960) and unknown genes and (HMPREF9518_RS11970 or HMPREF9518_RS13455) and (HMPREF9518_RS13465 or HMPREF9518_RS11975) and (HMPREF9518_RS11965 or HMPREF9518_RS13450) and unknown gene

129. Pyridoxamine transport via ECF transporter (PYDAMabc)
   ATP [cytosol] + H2O [cytosol] + Pyridoxamine [extracellular space] => ADP [cytosol] + H+ [cytosol] + phosphate [cytosol] + Pyridoxamine [cytosol]

130. Pyridoxine transport via ECF transporter (PYDXNabc)
   ATP [cytosol] + H2O [cytosol] + Pyridoxine [extracellular space] => ADP [cytosol] + H+ [cytosol] + phosphate [cytosol] + Pyridoxine [cytosol]

131. Pyridoxal transport via ECF transporter (PYDXabc)
   ATP [cytosol] + H2O [cytosol] + Pyridoxal [extracellular space] => ADP [cytosol] + H+ [cytosol] + phosphate [cytosol] + Pyridoxal [cytosol]

132. Ubiquinone-8 uptake via ABC transporter (Q8abc)
   ATP [cytosol] + H2O [cytosol] + Ubiquinone-8 [extracellular space] => ADP [cytosol] + H+ [cytosol] + phosphate [cytosol] + Ubiquinone-8 [cytosol]

133. beta-glucuronidase reaction product export R406 (R406te)
   R406 [cytosol] => R406 [extracellular space]

134. R788 (Fostamatinib) transport in via proton symport (R788t2)
   H+ [extracellular space] + R788 (Fostamatinib) [extracellular space] => H+ [cytosol] + R788 (Fostamatinib) [cytosol]

135. riboflavin transport in via proton symport reversible (RIBFLVt2r)
   H+ [extracellular space] + Riboflavin [extracellular space] <=> H+ [cytosol] + Riboflavin [cytosol]
   Genes: HMPREF9518_RS14775

136. salicin transport via PEP:Pyr PTS (SALCpts)
   Phosphoenolpyruvate [cytosol] + Salicin [extracellular space] => Pyruvate [cytosol] + Salicin 6-phosphate [cytosol]
   Genes: HMPREF9518_RS09990 and (HMPREF9518_RS15100 or HMPREF9518_RS12200 or HMPREF9518_RS11110 or HMPREF9518_RS11200) and (HMPREF9518_RS15100 or HMPREF9518_RS11110 or HMPREF9518_RS11200 or HMPREF9518_RS12200) and (HMPREF9518_RS15100 or HMPREF9518_RS12200 or HMPREF9518_RS11200 or HMPREF9518_RS11110) and unknown gene

137. D sorbitol transport via PEPPyr PTS (SBTpts)
   Phosphoenolpyruvate [cytosol] + D-glucitol [extracellular space] => Pyruvate [cytosol] + D-Sorbitol 6-phosphate [cytosol]
   Genes: HMPREF9518_RS03565 and unknown gene and HMPREF9518_RS03555 and HMPREF9518_RS09990 and HMPREF9518_RS03560

138. L-serine reversible transport via proton symport (SERt2r)
   H+ [extracellular space] + L-serine [extracellular space] <=> H+ [cytosol] + L-serine [cytosol]

139. sulfate transport in via proton symport (SO4t2)
   H+ [extracellular space] + sulfate [extracellular space] <=> H+ [cytosol] + sulfate [cytosol]
   Genes: HMPREF9518_RS06235 or HMPREF9518_RS03810

140. spermidine transport via ABC system (SPMDabc), EC 3.6.3.31
   ATP [cytosol] + H2O [cytosol] + Spermidine [extracellular space] => ADP [cytosol] + H+ [cytosol] + phosphate [cytosol] + Spermidine [cytosol]
   Genes: (HMPREF9518_RS11970 or HMPREF9518_RS13455) and unknown genes and (HMPREF9518_RS13465 or HMPREF9518_RS11975) and (HMPREF9518_RS13450 or HMPREF9518_RS11965) and (HMPREF9518_RS11960 or HMPREF9518_RS13460) and unknown gene

141. succinate transport via proton symport (SUCCt2r)
   H+ [extracellular space] + Succinate [extracellular space] <=> H+ [cytosol] + Succinate [cytosol]

142. sucrose transport via PEP:Pyr PTS (SUCpts), EC 2.7.1.69
   Phosphoenolpyruvate [cytosol] + Sucrose [extracellular space] => Pyruvate [cytosol] + Sucrose 6-phosphate [cytosol]
   Genes: unknown gene and (HMPREF9518_RS12785 or HMPREF9518_RS15070) and (HMPREF9518_RS12785 or HMPREF9518_RS15070) and HMPREF9518_RS09990

143. Tetrahydrofolate secretion (THFte)
   5,6,7,8-Tetrahydrofolate [cytosol] => 5,6,7,8-Tetrahydrofolate [extracellular space]

144. thiamine transport via ABC system (THMabc)
   ATP [cytosol] + H2O [cytosol] + Thiamin [extracellular space] => ADP [cytosol] + H+ [cytosol] + phosphate [cytosol] + Thiamin [cytosol]
   Genes: HMPREF9518_RS11425 and unknown gene and HMPREF9518_RS11430

145. Thiamine Transport in via Proton Antiport (THMt3)
   H+ [cytosol] + Thiamin [extracellular space] <=> H+ [extracellular space] + Thiamin [cytosol]
   Genes: HMPREF9518_RS07700

146. L-threonine reversible transport via proton symport (THRt2r)
   H+ [extracellular space] + L-threonine [extracellular space] <=> H+ [cytosol] + L-threonine [cytosol]

147. Trimethylamine N-oxide transport via proton symport, reversible (TMAOt2r)
   H+ [extracellular space] + Trimethylamine N-oxide [extracellular space] <=> H+ [cytosol] + Trimethylamine N-oxide [cytosol]

148. Trimethylamine transport via proton symport, reversible (TMAt2r)
   H+ [extracellular space] + trimethylamine [extracellular space] <=> H+ [cytosol] + trimethylamine [cytosol]

149. trehalose transport via PEP:Pyr PTS (TREpts), EC 2.7.1.69
   Phosphoenolpyruvate [cytosol] + Trehalose [extracellular space] => Pyruvate [cytosol] + alpha,alpha-Trehalose 6-phosphate [cytosol]
   Genes: HMPREF9518_RS09990 and HMPREF9518_RS06415 and unknown gene and HMPREF9518_RS06415

150. L-tryptophan reversible transport via proton symport (TRPt2r)
   H+ [extracellular space] + L-tryptophan [extracellular space] <=> H+ [cytosol] + L-tryptophan [cytosol]

151. Tyramine transport in via proton symport reversible (TYMt2r)
   H+ [extracellular space] + Tyramine [extracellular space] <=> H+ [cytosol] + Tyramine [cytosol]

152. L-tyrosine reversible transport via proton symport (TYRt2r)
   H+ [extracellular space] + L-tyrosine [extracellular space] <=> H+ [cytosol] + L-tyrosine [cytosol]
   Genes: 749515.3.1396.peg

153. uracil transport in via proton symport (URAt2)
   H+ [extracellular space] + uracil [extracellular space] => H+ [cytosol] + uracil [cytosol]
   Genes: HMPREF9518_RS07700 or HMPREF9518_RS15635

154. L-valine reversible transport via proton symport (VALt2r)
   H+ [extracellular space] + L-valine [extracellular space] <=> H+ [cytosol] + L-valine [cytosol]
   Genes: HMPREF9518_RS06715

155. xanthine transport in via proton symport (XANt2)
   H+ [extracellular space] + Xanthine [extracellular space] => H+ [cytosol] + Xanthine [cytosol]
   Genes: HMPREF9518_RS13100

156. zinc transport via ABC system (ZNabc), EC 3.6.3.5
   ATP [cytosol] + H2O [cytosol] + Zinc [extracellular space] => ADP [cytosol] + H+ [cytosol] + phosphate [cytosol] + Zinc [cytosol]
   Genes: HMPREF9518_RS07445 and HMPREF9518_RS07455 and HMPREF9518_RS07450

157. Major Facilitator (Mfs) Tcdb:2.A.18.6.3 (r1144)
   L-glutamate [extracellular space] + Sodium [extracellular space] => L-glutamate [cytosol] + Sodium [cytosol]
   Genes: HMPREF9518_RS10820

158. Major Facilitator(MFS) TCDB:2.A.1.14.6 (r2137)
   Chloride [extracellular space] <=> Chloride [cytosol]
   Genes: HMPREF9518_RS06220

159. 7-Aminoclonazepam transport, reversible, hypothetical reaction (t7ACZP)
   7-Aminoclonazepam [extracellular space] <=> 7-Aminoclonazepam [cytosol]

160. 7-Amino Nitrozepam transport, reversible, hypothetical reaction (tANZP)
   7-Amino Nitrozepam [extracellular space] <=> 7-Amino Nitrozepam [cytosol]

161. Chloramphenicol transport, reversible, hypothetical reaction (tCAP)
   Chloramphenicol [extracellular space] <=> Chloramphenicol [cytosol]

162. Clonazepam transport, reversible, hypothetical reaction (tCZP)
   Clonazepam [extracellular space] <=> Clonazepam [cytosol]

163. Nitrosochloramphenicol transport, reversible, hypothetical reaction (tNCAP)
   Nitrosochloramphenicol [extracellular space] <=> Nitrosochloramphenicol [cytosol]

164. Nitrazepam transport, reversible, hypothetical reaction (tNZP)
   Nitrazepam, Benzalin, Neozepam [extracellular space] <=> Nitrazepam, Benzalin, Neozepam [cytosol]

165. Copper transport via ABC system (Cuabc), EC 3.6.3.4
   ATP [cytosol] + Cu2+ [extracellular space] + H2O [cytosol] => ADP [cytosol] + Cu2+ [cytosol] + H+ [cytosol] + phosphate [cytosol]
   Genes: HMPREF9518_RS09770 or HMPREF9518_RS05170 or HMPREF9518_RS05340 or HMPREF9518_RS05505 or HMPREF9518_RS05475 or HMPREF9518_RS10970 or HMPREF9518_RS14410 or HMPREF9518_RS12085

166. Copper export via ATPase (Cut1), EC 3.6.3, 3.6.3.4
   ATP [cytosol] + Cu2+ [cytosol] + H2O [cytosol] => ADP [cytosol] + Cu2+ [extracellular space] + H+ [cytosol] + phosphate [cytosol]
   Genes: HMPREF9518_RS05340 or HMPREF9518_RS05505 or HMPREF9518_RS10970 or HMPREF9518_RS05475 or HMPREF9518_RS09770 or HMPREF9518_RS05170 or HMPREF9518_RS14410 or HMPREF9518_RS12085

167. potassium transport via uniport reversible (facilitated diffusion) (Kt1r)
   potassium [extracellular space] <=> potassium [cytosol]

168. potassium proton antiporter irreversible (Kt3)
   H+ [extracellular space] + potassium [cytosol] => H+ [cytosol] + potassium [extracellular space]
   Genes: HMPREF9518_RS10985 or HMPREF9518_RS04810

169. magnesium transport via ABC system (MG2abc), EC 3.6.3.2
   ATP [cytosol] + H2O [cytosol] + magnesium [extracellular space] => ADP [cytosol] + H+ [cytosol] + magnesium [cytosol] + phosphate [cytosol]

170. magnesium transport in/out via permease (no H+) (MGt5)
   magnesium [cytosol] <=> magnesium [extracellular space]
   Genes: HMPREF9518_RS04125

171. D-ribose transport out via ABC system (RIBABCte)
   ATP [cytosol] + H2O [cytosol] + D-ribose [cytosol] => ADP [cytosol] + H+ [cytosol] + phosphate [cytosol] + D-ribose [extracellular space]
   Genes: unknown genes and HMPREF9518_RS04950 and unknown gene

172. D-ribose transport via ABC system (RIBabc), EC 3.6.3.17
   ATP [cytosol] + H2O [cytosol] + D-ribose [extracellular space] => ADP [cytosol] + H+ [cytosol] + phosphate [cytosol] + D-ribose [cytosol]
   Genes: (HMPREF9518_RS04950 and unknown genes or HMPREF9518_RS0102875